One subsystem of Sasagawa2005_MAPK (matthiaskoenig/sbml4humans-core), a genome-scale metabolic model of Rattus: 15 reactions.
The model file names no subsystems; reactions are grouped by the subsystem or pathway that their identifiers have in BiGG, VMH, KEGG or MetaCyc, so a group may be only a fragment of its pathway.

1. form_EGFreceptor
   pro_EGFR [c1] <-> EGFR [compartment]

2. binding cCbI dpEGFR
   L_dpEGFR [compartment] + c_Cbl [c1] <-> dpEGFR_c_Cbl [c1]

3. binding pShc LdpEGFR
   L_dpEGFR [compartment] + pShc [c1] <-> pShc_dpEGFR [c1]

4. binding Shc LdpEGFR
   L_dpEGFR [compartment] + Shc [c1] <-> Shc_dpEGFR [c1]

5. binding Grb2 SOS pShc dpEGFR
   L_dpEGFR [compartment] + Grb2_SOS_pShc [c1] <-> Grb2_SOS_pShc_dpEGFR [c1]

6. binding L dpEGFR to FRS2
   L_dpEGFR [compartment] + FRS2 [c1] <-> FRS2_dpEGFR [c1]

7. binding pFRS2 to L dpEGFR
   L_dpEGFR [compartment] + pFRS2 [c1] <-> pFRS2_dpEGFR [c1]

8. pTrkA_intermalization
   pTrkA [compartment] -> pTrkA_endo [c1]

9. pTrkA_degradation
   pTrkA [compartment] -> degradation [c1]

10. binding Shc to pTrkA
   Shc [c1] + pTrkA [compartment] <-> Shc_pTrkA [c1]

11. binding pShc to pTrkA
   pShc [c1] + pTrkA [compartment] <-> pShc_pTrkA [c1]

12. binding FRS2 to pTrkA
   FRS2 [c1] + pTrkA [compartment] <-> FRS2_pTrkA [c1]

13. binding pFRS2 to pTrkA
   pFRS2 [c1] + pTrkA [compartment] <-> pFRS2_pTrkA [c1]

14. binding Grb2 SOS pShc to pTrkA
   Grb2_SOS_pShc [c1] + pTrkA [compartment] <-> Grb2_SOS_pShc_pTrkA [c1]

15. form_NGFreceptor
   pro_TrkA [c1] <-> NGFR [compartment]

Subsystem: Transport